A KEGG organism pathway
Organism: Rhizobium sp. K102 (Prokaryotes > Bacteria > Alphaproteobacteria > Rhizobium)
Genes are placed on KEGG's reference pathway by orthology. The organism may not use every step.
Only part of this genome's gene assignments is listed here.

[Reaction sequence 1]
(1) Glycerone phosphate <=> D-Glyceraldehyde 3-phosphate. D-Glyceraldehyde 3-phosphate <=> Glycerone phosphate (R01015, EC 5.3.1.1). Catalysed by triosephosphate isomerase (TIM): tpiA (MHI61_12630).
(2) D-Glyceraldehyde 3-phosphate <=> 3-Phospho-D-glyceroyl phosphate. D-Glyceraldehyde 3-phosphate + Orthophosphate + NAD+ <=> 3-Phospho-D-glyceroyl phosphate + NADH + H+ (R01061, EC 1.2.1.12). Catalysed by glyceraldehyde 3-phosphate dehydrogenase (phosphorylating): gap (MHI61_27110).
(3) 3-Phospho-D-glyceroyl phosphate <=> 3-Phospho-D-glycerate. ATP + 3-Phospho-D-glycerate <=> ADP + 3-Phospho-D-glyceroyl phosphate (R01512, EC 2.7.2.3). Catalysed by phosphoglycerate kinase: MHI61_27090.
(4) 3-Phospho-D-glycerate <=> 2-Phospho-D-glycerate. 2-Phospho-D-glycerate <=> 3-Phospho-D-glycerate (R01518, EC 5.4.2.11). Catalysed by 2,3-bisphosphoglycerate-dependent phosphoglycerate mutase: MHI61_11765, MHI61_22910.
(5) 2-Phospho-D-glycerate <=> Phosphoenolpyruvate. 2-Phospho-D-glycerate <=> Phosphoenolpyruvate + H2O (R00658, EC 4.2.1.11). Catalysed by enolase 1/2/3: eno (MHI61_12415), eno (MHI61_13655).
(6) Phosphoenolpyruvate => Pyruvate. ATP + Pyruvate <=> ADP + Phosphoenolpyruvate (R00200, EC 2.7.1.40). Catalysed by pyruvate kinase: pyk (MHI61_26920).

[Reaction sequence 2 (genes listed for only part of it)]
(1) alpha-D-Glucose => alpha-D-Glucose 6-phosphate. Reaction R01786 or R02189 or R09085.
(2) alpha-D-Glucose 6-phosphate <=> D-Fructose 6-phosphate (R13199, EC 5.3.1.9). Catalysed by glucose-6-phosphate isomerase: pgi (MHI61_21225).
(3) D-Fructose 6-phosphate => D-Fructose 1,6-bisphosphate. Reaction R00756 or R05805.
(4) D-Fructose 1,6-bisphosphate <=> Glycerone phosphate + D-Glyceraldehyde 3-phosphate (R01068, EC 4.1.2.13). Catalysed by fructose-bisphosphate aldolase, class II: fba (MHI61_30715).
(5) Glycerone phosphate <=> D-Glyceraldehyde 3-phosphate. Reaction R01015 (tpiA), as in step 1 of reaction sequence 1.
(6) D-Glyceraldehyde 3-phosphate <=> 3-Phospho-D-glyceroyl phosphate. Reaction R01061 (gap), as in step 2 of reaction sequence 1.
(7) 3-Phospho-D-glyceroyl phosphate <=> 3-Phospho-D-glycerate. Reaction R01512 (MHI61_27090), as in step 3 of reaction sequence 1.
(8) 3-Phospho-D-glycerate <=> 2-Phospho-D-glycerate. Reaction R01518 (MHI61_11765, MHI61_22910), as in step 4 of reaction sequence 1.
(9) 2-Phospho-D-glycerate <=> Phosphoenolpyruvate. Reaction R00658 (eno), as in step 5 of reaction sequence 1.
(10) Phosphoenolpyruvate => Pyruvate. Reaction R00200 (pyk), as in step 6 of reaction sequence 1.

[Further reactions]
* Pyruvate + Thiamin diphosphate => 2-(alpha-Hydroxyethyl)thiamine diphosphate. Pyruvate + Thiamin diphosphate <=> 2-(alpha-Hydroxyethyl)thiamine diphosphate + CO2 (R00014, EC 1.2.4.1). Catalysed by pyruvate dehydrogenase E1 component subunit alpha: pdhA (MHI61_13645).
* 2-(alpha-Hydroxyethyl)thiamine diphosphate + Enzyme N6-(lipoyl)lysine <=> [Dihydrolipoyllysine-residue acetyltransferase] S-acetyldihydrolipoyllysine + Thiamin diphosphate (R03270, EC 1.2.4.1). Catalysed by pyruvate dehydrogenase E1 component subunit alpha: pdhA.
* Enzyme N6-(dihydrolipoyl)lysine <=> Enzyme N6-(lipoyl)lysine. Enzyme N6-(dihydrolipoyl)lysine + NAD+ <=> Enzyme N6-(lipoyl)lysine + NADH + H+ (R07618, EC 1.8.1.4). Catalysed by dihydrolipoyl dehydrogenase: lpdA (MHI61_13620), lpdA (MHI61_25145), lpdA (MHI61_30805).
* alpha-D-Glucose 6-phosphate <=> beta-D-Glucose 6-phosphate (R02739, EC 5.3.1.9). Catalysed by glucose-6-phosphate isomerase: pgi.
* alpha-D-Glucose 6-phosphate <=> beta-D-Fructose 6-phosphate (R02740, EC 5.3.1.9). Catalysed by glucose-6-phosphate isomerase: pgi.
* Pyruvate <=> Phosphoenolpyruvate. ATP + Pyruvate + Orthophosphate <=> AMP + Phosphoenolpyruvate + Diphosphate (R00206, EC 2.7.9.1). Catalysed by pyruvate, orthophosphate dikinase: ppdK (MHI61_18595).

Name of this pathway: Glycolysis / Gluconeogenesis - Rhizobium sp. K102
KEGG pathway rhik00010
Class: Metabolism > Carbohydrate metabolism

[Modules complete in this genome]
* Glycolysis, core module involving three-carbon compounds (M00002)
